Glycolysis / Gluconeogenesis in Acholeplasma modicum ATCC 29102
Subsystem of EMBL GEMs Acholeplasma modicum ATCC 29102, a genome-scale metabolic model of Acholeplasma modicum ATCC 29102. It holds 18 reactions and 19 genes.
The model file names no subsystems; reactions are grouped by the subsystem or pathway that their identifiers have in BiGG, VMH, KEGG or MetaCyc, so a group may be only a fragment of its pathway.

1. Enolase (ENO), EC 4.2.1.11
   D-Glycerate 2-phosphate <=> H2O + Phosphoenolpyruvate  (cytosol)
   Genes: WP_026391585.1

2. Pyruvate kinase (PYK), EC 2.7.1.40
   ADP + H+ + Phosphoenolpyruvate => ATP + Pyruvate  (cytosol)
   Genes: WP_026391681.1

3. L-lactate dehydrogenase (LDH_L), EC 1.1.1.27
   L-Lactate + NAD+ <=> H+ + NADH + Pyruvate  (cytosol)
   Genes: WP_026391950.1

4. Pyruvate dehydrogenase (PDH), EC 2.3.1.12
   CoA + NAD+ + Pyruvate => Acetyl-CoA + CO2 + NADH  (cytosol)
   Genes: (WP_026391536.1 and WP_026391538.1 and WP_084301354.1) or (WP_026391536.1 and WP_026391538.1 and WP_026391539.1 and WP_084301354.1)

5. Phosphoglycerate mutase (PGM), EC 5.4.2.12
   D-Glycerate 2-phosphate <=> 3-Phospho-D-glycerate  (cytosol)
   Genes: WP_026391394.1

6. Phosphoglycerate kinase (PGK), EC 2.7.2.3
   3-Phospho-D-glycerate + ATP <=> 3-Phospho-D-glyceroyl phosphate + ADP  (cytosol)
   Genes: WP_026391717.1 or WP_026391719.1

7. Glyceraldehyde-3-phosphate dehydrogenase (GAPD), EC 1.2.1.59
   Glyceraldehyde 3-phosphate + NAD+ + Phosphate <=> 3-Phospho-D-glyceroyl phosphate + H+ + NADH  (cytosol)
   Genes: WP_026392140.1

8. Fructose-bisphosphate aldolase (FBA), EC 4.1.2.13
   D-Fructose 1,6-bisphosphate <=> Dihydroxyacetone phosphate + Glyceraldehyde 3-phosphate  (cytosol)
   Genes: WP_026391992.1

9. Triose-phosphate isomerase (TPI), EC 5.3.1.1
   Dihydroxyacetone phosphate <=> Glyceraldehyde 3-phosphate  (cytosol)
   Genes: WP_026391717.1

10. Glucose-6-phosphate phosphatase (G6PP), EC 3.1.3.9
   D-Glucose 6-phosphate + H2O => D-Glucose + Phosphate  (cytosol)
   Genes: WP_084301355.1

11. Hexokinase (D-glucose:ATP) (HEX1), EC 2.7.1.2
   ATP + D-Glucose => ADP + D-Glucose 6-phosphate + H+  (cytosol)
   Genes: WP_026391584.1

12. Glucose-6-phosphate isomerase (PGI), EC 5.3.1.9
   D-Glucose 6-phosphate <=> D-Fructose 6-phosphate  (cytosol)
   Genes: WP_035345089.1

13. Phosphofructokinase (PFK), EC 2.7.1.11
   ATP + D-Fructose 6-phosphate => ADP + D-Fructose 1,6-bisphosphate + H+  (cytosol)
   Genes: WP_026391682.1

14. 1,4-alpha-glucan branching enzyme (glycogen -> bglycogen) (GLBRAN2), EC 2.4.1.18
   Glycogen => Branching glycogen  (cytosol)

15. Glycogen phosphorylase (GLCP2), EC 2.4.1.1
   Branching glycogen + Phosphate => D-Glucose 1-phosphate  (cytosol)
   Genes: WP_026391919.1

16. Glucose-1-phosphate adenylyltransferase (GLGC), EC 2.7.7.27
   ATP + D-Glucose 1-phosphate + H+ => ADPglucose + Diphosphate  (cytosol)
   Genes: WP_026391920.1

17. Glycogen synthase (ADPGlc) (GLCS1), EC 2.4.1.21
   ADPglucose => ADP + Glycogen + H+  (cytosol)
   Genes: WP_026391921.1

18. Glycogen phosphorylase (GLCP)
   Glycogen + Phosphate => D-Glucose 1-phosphate  (cytosol)
   Genes: WP_026391919.1